Phenylalanine metabolism in Oryza sativa Japonica Group
Subsystem of Os_PlantSeed_SEED_model (rtsantos3/RiceMM), a genome-scale metabolic model of Oryza sativa Japonica Group. It holds 7 reactions and 18 genes.
The model file names no subsystems; reactions are grouped by the subsystem or pathway that their identifiers have in BiGG, VMH, KEGG or MetaCyc, so a group may be only a fragment of its pathway.

1. L-Phenylalanine:2-oxoglutarate aminotransferase (rxn00493_c0), EC 2.6.1.1, 2.6.1.5, 2.6.1.57
   2-Oxoglutarate + L-Phenylalanine <-> L-Glutamate + Phenylpyruvate  (cytosol)
   Genes: unknown gene

2. L-Phenylalanine:2-oxoglutarate aminotransferase (rxn00493_d0), EC 2.6.1.1, 2.6.1.5, 2.6.1.57
   2-Oxoglutarate + L-Phenylalanine <-> L-Glutamate + Phenylpyruvate  (stroma)
   Genes: LOC_Os01g55540 or LOC_Os01g65090 or LOC_Os02g55420

3. L-Phenylalanine:2-oxoglutarate aminotransferase (rxn00493_m0), EC 2.6.1.1, 2.6.1.5, 2.6.1.57
   2-Oxoglutarate + L-Phenylalanine <-> L-Glutamate + Phenylpyruvate  (matrix)
   Genes: LOC_Os02g14110 or LOC_Os06g35540

4. L-Phenylalanine:2-oxoglutarate aminotransferase (rxn00493_x0), EC 2.6.1.1, 2.6.1.5, 2.6.1.57
   2-Oxoglutarate + L-Phenylalanine <-> L-Glutamate + Phenylpyruvate  (peroxisome)
   Genes: LOC_Os01g55540

5. L-Phenylalanine ammonia-lyase (rxn00495_c0), EC 4.3.1.24, 4.3.1.25, 4.3.1.5
   L-Phenylalanine -> NH3 + (E)-Cinnamate  (cytosol)
   Genes: LOC_Os02g41630 or LOC_Os02g41650 or LOC_Os02g41670 or LOC_Os02g41680 or LOC_Os04g43760 or LOC_Os04g43800 or LOC_Os05g35290 or LOC_Os11g48110 or LOC_Os12g33610

6. trans-Cinnamate,NADPH:oxygen oxidoreductase (2-hydroxylating) (rxn01612_c0), EC 1.14.13.14
   NADPH + O2 + H+ + (E)-Cinnamate -> H2O + NADP + trans-2-Hydroxycinnamate  (cytosol)
   Genes: unknown gene

7. S-Adenosyl-L-methionine:caffeoyl-CoA 3-O-methyltransferase (rxn01426_c0), EC 2.1.1.104
   S-Adenosyl-L-methionine + Caffeoyl-CoA <-> S-Adenosyl-homocysteine + H+ + Feruloyl-CoA  (cytosol)
   Genes: LOC_Os08g38900 or LOC_Os08g38910 or LOC_Os08g38920 or LOC_Os09g30360

Genes: LOC_Os01g55540, LOC_Os01g65090, LOC_Os02g55420, LOC_Os02g14110, LOC_Os06g35540, LOC_Os02g41630, LOC_Os02g41650, LOC_Os02g41670, LOC_Os02g41680, LOC_Os04g43760, LOC_Os04g43800, LOC_Os05g35290, LOC_Os11g48110, LOC_Os12g33610, LOC_Os08g38900, LOC_Os08g38910, LOC_Os08g38920, LOC_Os09g30360